Biosynthesis of nucleotide sugars - Erwinia persicina
KEGG pathway epe01250
Organism: Erwinia persicina (Prokaryotes > Bacteria > Enterobacteria > Erwinia)
Genes are placed on KEGG's reference pathway by orthology. The organism may not use every step.
Class: Pathway map

## UDP-MurNAc biosynthesis, Fru-6P => UDP-MurNAc (module M00995, complete in this genome)
Step 1: D-Fructose 6-phosphate => D-Glucosamine 6-phosphate. L-Glutamine + D-Fructose 6-phosphate <=> L-Glutamate + D-Glucosamine 6-phosphate (R00768, EC 2.6.1.16). Catalysed by glutamine---fructose-6-phosphate transaminase (isomerizing): glmS (CI789_18730).
Step 2: D-Glucosamine 6-phosphate => alpha-D-Glucosamine 1-phosphate. alpha-D-Glucosamine 1-phosphate <=> D-Glucosamine 6-phosphate (R02060, EC 5.4.2.10). Catalysed by phosphoglucosamine mutase: CI789_21145.
Step 3: alpha-D-Glucosamine 1-phosphate => N-Acetyl-alpha-D-glucosamine 1-phosphate. Acetyl-CoA + alpha-D-Glucosamine 1-phosphate <=> CoA + N-Acetyl-alpha-D-glucosamine 1-phosphate (R05332, EC 2.3.1.157). Catalysed by bifunctional UDP-N-acetylglucosamine pyrophosphorylase / glucosamine-1-phosphate N-acetyltransferase: glmU (CI789_18725).
Step 4: N-Acetyl-alpha-D-glucosamine 1-phosphate => UDP-N-acetyl-alpha-D-glucosamine. UTP + N-Acetyl-alpha-D-glucosamine 1-phosphate <=> Diphosphate + UDP-N-acetyl-alpha-D-glucosamine (R00416, EC 2.7.7.23). Catalysed by bifunctional UDP-N-acetylglucosamine pyrophosphorylase / glucosamine-1-phosphate N-acetyltransferase: glmU.
Step 5: UDP-N-acetyl-alpha-D-glucosamine => UDP-N-acetyl-3-(1-carboxyvinyl)-D-glucosamine. Phosphoenolpyruvate + UDP-N-acetyl-alpha-D-glucosamine <=> UDP-N-acetyl-3-(1-carboxyvinyl)-D-glucosamine + Orthophosphate (R00660, EC 2.5.1.7). Catalysed by UDP-N-acetylglucosamine 1-carboxyvinyltransferase: murA (CI789_21045).
Step 6: UDP-N-acetyl-3-(1-carboxyvinyl)-D-glucosamine => UDP-N-acetylmuramate. UDP-N-acetylmuramate + NAD+ <=> UDP-N-acetyl-3-(1-carboxyvinyl)-D-glucosamine + NADH + H+ (R03191, EC 1.3.1.98). Catalysed by UDP-N-acetylmuramate dehydrogenase: CI789_17415. Alternatively: UDP-N-acetylmuramate + NADP+ <=> UDP-N-acetyl-3-(1-carboxyvinyl)-D-glucosamine + NADPH + H+ (R03192, EC 1.3.1.98). Catalysed by UDP-N-acetylmuramate dehydrogenase: CI789_17415.

## ADP-LDmanHep biosynthesis, sedoheptulose-7P => ADP-LDmanHep (module M00064, complete in this genome)
Step 1: Sedoheptulose 7-phosphate <=> D-glycero-beta-D-manno-Heptose 7-phosphate (R05645, EC 5.3.1.28). Catalysed by D-sedoheptulose 7-phosphate isomerase: CI789_14075.
Step 2: D-glycero-beta-D-manno-Heptose 7-phosphate => D-glycero-beta-D-manno-Heptose 1,7-bisphosphate. ATP + D-glycero-beta-D-manno-Heptose 7-phosphate <=> ADP + D-glycero-beta-D-manno-Heptose 1,7-bisphosphate (R05646, EC 2.7.1.167). Catalysed by D-beta-D-heptose 7-phosphate kinase / D-beta-D-heptose 1-phosphate adenosyltransferase: CI789_21715.
Step 3: D-glycero-beta-D-manno-Heptose 1,7-bisphosphate => D-glycero-beta-D-manno-Heptose 1-phosphate. D-glycero-beta-D-manno-Heptose 1,7-bisphosphate + H2O <=> D-glycero-beta-D-manno-Heptose 1-phosphate + Orthophosphate (R05647, EC 3.1.3.82). Catalysed by D-glycero-D-manno-heptose 1,7-bisphosphate phosphatase: CI789_14290.
Step 4: D-glycero-beta-D-manno-Heptose 1-phosphate => ADP-D-glycero-beta-D-manno-heptose. ATP + D-glycero-beta-D-manno-Heptose 1-phosphate <=> Diphosphate + ADP-D-glycero-beta-D-manno-heptose (R05644, EC 2.7.7.70). Catalysed by D-beta-D-heptose 7-phosphate kinase / D-beta-D-heptose 1-phosphate adenosyltransferase: CI789_21715.
Step 5: ADP-D-glycero-beta-D-manno-heptose <=> ADP-L-glycero-beta-D-manno-heptose (R05176, EC 5.1.3.20). Catalysed by ADP-L-glycero-D-manno-heptose 6-epimerase: CI789_18200.

## CMP-KDO biosynthesis, ribulose-5P => CMP-KDO (module M00063, complete in this genome)
Step 1: D-Ribulose 5-phosphate => D-Arabinose 5-phosphate. D-Arabinose 5-phosphate <=> D-Ribulose 5-phosphate (R01530, EC 5.3.1.13). Catalysed by arabinose-5-phosphate isomerase: CI789_21005.
Step 2: D-Arabinose 5-phosphate => 3-Deoxy-D-manno-octulosonate 8-phosphate. 3-Deoxy-D-manno-octulosonate 8-phosphate + Orthophosphate <=> Phosphoenolpyruvate + D-Arabinose 5-phosphate + H2O (R03254, EC 2.5.1.55). Catalysed by 2-dehydro-3-deoxyphosphooctonate aldolase (KDO 8-P synthase): CI789_09425.
Step 3: 3-Deoxy-D-manno-octulosonate 8-phosphate => 3-Deoxy-D-manno-octulosonate. 3-Deoxy-D-manno-octulosonate 8-phosphate + H2O <=> 3-Deoxy-D-manno-octulosonate + Orthophosphate (R03350, EC 3.1.3.45). Catalysed by 3-deoxy-D-manno-octulosonate 8-phosphate phosphatase (KDO 8-P phosphatase): CI789_21000.
Step 4: 3-Deoxy-D-manno-octulosonate => CMP-3-deoxy-D-manno-octulosonate. CTP + 3-Deoxy-D-manno-octulosonate <=> Diphosphate + CMP-3-deoxy-D-manno-octulosonate (R03351, EC 2.7.7.38). Catalysed by 3-deoxy-manno-octulosonate cytidylyltransferase (CMP-KDO synthetase): CI789_11085.

## Und-P-alpha-L-Ara4N biosynthesis, UDP-Glc => UDP-L-Ara4FN => Und-P-alpha-L-Ara4N (module M00761, complete in this genome)
Step 1: UDP-glucose => UDP-glucuronate. UDP-glucose + H2O + 2 NAD+ <=> UDP-glucuronate + 2 NADH + 2 H+ (R00286, EC 1.1.1.22). Catalysed by UDPglucose 6-dehydrogenase: CI789_07155.
Step 2: UDP-glucuronate => UDP-L-Ara4O. UDP-glucuronate + NAD+ <=> UDP-L-Ara4O + CO2 + NADH + H+ (R07658, EC 1.1.1.305). Catalysed by UDP-4-amino-4-deoxy-L-arabinose formyltransferase / UDP-glucuronic acid dehydrogenase (UDP-4-keto-hexauronic acid decarboxylating): CI789_12800.
Step 3: UDP-L-Ara4O => UDP-L-Ara4N. UDP-L-Ara4O + L-Glutamate <=> UDP-L-Ara4N + 2-Oxoglutarate (R07659, EC 2.6.1.87). Catalysed by UDP-4-amino-4-deoxy-L-arabinose-oxoglutarate aminotransferase: CI789_12810.
Step 4: UDP-L-Ara4N => UDP-L-Ara4FN. 10-Formyltetrahydrofolate + UDP-L-Ara4N <=> Tetrahydrofolate + UDP-L-Ara4FN (R07660, EC 2.1.2.13). Catalysed by UDP-4-amino-4-deoxy-L-arabinose formyltransferase / UDP-glucuronic acid dehydrogenase (UDP-4-keto-hexauronic acid decarboxylating): CI789_12800.
Step 5: UDP-L-Ara4FN => Undecaprenyl phosphate alpha-L-Ara4FN. UDP-L-Ara4FN + di-trans,poly-cis-Undecaprenyl phosphate <=> Undecaprenyl phosphate alpha-L-Ara4FN + UDP (R07661, EC 2.4.2.53). Catalysed by undecaprenyl-phosphate 4-deoxy-4-formamido-L-arabinose transferase: CI789_12805.
Step 6: Undecaprenyl phosphate alpha-L-Ara4FN => Undecaprenyl phosphate alpha-L-Ara4N. Undecaprenyl phosphate alpha-L-Ara4FN + H2O <=> Undecaprenyl phosphate alpha-L-Ara4N + Formate (R07662, EC 3.5.1.-). Catalysed by undecaprenyl phosphate-alpha-L-ara4FN deformylase: CI789_12795.

## dTDP-L-Rha biosynthesis, Glc-1P => dTDP-L-Rha (module M00793, complete in this genome)
Step 1: D-Glucose 1-phosphate => dTDP-glucose. dTTP + D-Glucose 1-phosphate <=> Diphosphate + dTDP-glucose (R02328, EC 2.7.7.24). Catalysed by glucose-1-phosphate thymidylyltransferase: rfbA (CI789_04080), rfbA (CI789_06140).
Step 2: dTDP-glucose => dTDP-4-oxo-6-deoxy-D-glucose. dTDP-glucose <=> dTDP-4-oxo-6-deoxy-D-glucose + H2O (R06513, EC 4.2.1.46). Catalysed by dTDP-glucose 4,6-dehydratase: rfbB (CI789_04070).
Step 3: dTDP-4-oxo-6-deoxy-D-glucose <=> dTDP-4-dehydro-beta-L-rhamnose (R06514, EC 5.1.3.13). Catalysed by dTDP-4-dehydrorhamnose 3,5-epimerase: rfbC (CI789_04085), rfbC (CI789_06135).
Step 4: dTDP-4-dehydro-beta-L-rhamnose => dTDP-L-rhamnose. dTDP-L-rhamnose + NADP+ <=> dTDP-4-dehydro-beta-L-rhamnose + NADPH + H+ (R02777, EC 1.1.1.133). Catalysed by dTDP-4-dehydrorhamnose reductase: CI789_04075, rfbD (CI789_06130).

## dTDP-D-Fuc4NAc biosynthesis, Glc-1P => dTDP-D-Fuc4NAc (module M01025, complete in this genome)
Step 1: D-Glucose 1-phosphate => dTDP-glucose. Reaction R02328 (rfbA), as in step 1 of module M00793.
Step 2: dTDP-glucose => dTDP-4-oxo-6-deoxy-D-glucose. Reaction R06513 (rfbB), as in step 2 of module M00793.
Step 3: dTDP-4-oxo-6-deoxy-D-glucose => dTDP-4-amino-4,6-dideoxy-D-galactose. dTDP-4-amino-4,6-dideoxy-D-galactose + 2-Oxoglutarate <=> dTDP-4-oxo-6-deoxy-D-glucose + L-Glutamate (R04438, EC 2.6.1.59). Catalysed by dTDP-4-amino-4,6-dideoxygalactose transaminase: CI789_17725.
Step 4: dTDP-4-amino-4,6-dideoxy-D-galactose => dTDP-4-acetamido-4,6-dideoxy-alpha-D-galactose. Acetyl-CoA + dTDP-4-amino-4,6-dideoxy-D-galactose <=> CoA + dTDP-4-acetamido-4,6-dideoxy-alpha-D-galactose (R10142, EC 2.3.1.210). Catalysed by dTDP-4-amino-4,6-dideoxy-D-galactose acyltransferase: CI789_17730.

## GDP-Man biosynthesis, Fru-6P => GDP-Man (module M01000, complete in this genome)
Step 1: D-Fructose 6-phosphate <=> D-Mannose 6-phosphate. D-Mannose 6-phosphate <=> D-Fructose 6-phosphate (R00772, EC 5.3.1.8). Catalysed by mannose-6-phosphate isomerase: CI789_08635.
Step 2: D-Mannose 6-phosphate <=> D-Mannose 1-phosphate (R01818, EC 5.4.2.8). Catalysed by phosphomannomutase: CI789_04130.
Step 3: D-Mannose 1-phosphate => GDP-mannose. GTP + D-Mannose 1-phosphate <=> Diphosphate + GDP-mannose (R00885, EC 2.7.7.13). Catalysed by mannose-1-phosphate guanylyltransferase: CI789_04125.

## UDP-ManNAcA biosynthesis, UDP-GlcNAc => UDP-ManNAcA (module M01014, complete in this genome)
Step 1: UDP-N-acetyl-alpha-D-glucosamine <=> UDP-N-acetyl-D-mannosamine (R00420, EC 5.1.3.14). Catalysed by UDP-N-acetylglucosamine 2-epimerase (non-hydrolysing): CI789_17740.
Step 2: UDP-N-acetyl-D-mannosamine => UDP-N-acetyl-D-mannosaminouronate. UDP-N-acetyl-D-mannosamine + 2 NAD+ + H2O <=> UDP-N-acetyl-D-mannosaminouronate + 2 NADH + 2 H+ (R03317, EC 1.1.1.336). Catalysed by UDP-N-acetyl-D-mannosaminuronic acid dehydrogenase: CI789_17735.

## UDP-Glc biosynthesis, Glc => UDP-Glc (module M00549, partly present)
Step 1: alpha-D-Glucose => alpha-D-Glucose 6-phosphate. ATP + alpha-D-Glucose <=> ADP + alpha-D-Glucose 6-phosphate (R01786, EC 2.7.1.2). Catalysed by glucokinase: CI789_02125.
Step 2: alpha-D-Glucose 6-phosphate => D-Glucose 1-phosphate. Reaction R00959. No gene is listed for this step.
Step 3: D-Glucose 1-phosphate => UDP-glucose. UTP + D-Glucose 1-phosphate <=> Diphosphate + UDP-glucose (R00289, EC 2.7.7.9). Catalysed by UTP--glucose-1-phosphate uridylyltransferase: CI789_04055, galU (CI789_07150).

## GDP-DDmanHep biosynthesis, sedoheptulose-7P => GDP-DDmanHep (module M01028, partly present)
Step 1: Sedoheptulose 7-phosphate <=> D-glycero-alpha-D-manno-Heptose 7-phosphate (R09769, EC 5.3.1.28). Catalysed by D-sedoheptulose 7-phosphate isomerase: CI789_14075.
Step 2: D-glycero-alpha-D-manno-Heptose 7-phosphate => D-glycero-alpha-D-manno-Heptose 1,7-bisphosphate. Reaction R09770. No gene is listed for this step.
Step 3: D-glycero-alpha-D-manno-Heptose 1,7-bisphosphate => D-glycero-alpha-D-manno-Heptose 1-phosphate. D-glycero-alpha-D-manno-Heptose 1,7-bisphosphate + H2O <=> D-glycero-alpha-D-manno-Heptose 1-phosphate + Orthophosphate (R09771, EC 3.1.3.83). Catalysed by D-glycero-D-manno-heptose 1,7-bisphosphate phosphatase: CI789_14290.
Step 4: D-glycero-alpha-D-manno-Heptose 1-phosphate => GDP-D-glycero-alpha-D-manno-heptose. Reaction R09772. No gene is listed for this step.

## Further reactions
* 1,6-Anhydro-N-acetyl-beta-muramate => N-Acetylmuramic acid 6-phosphate. ATP + 1,6-Anhydro-N-acetyl-beta-muramate + H2O <=> ADP + N-Acetylmuramic acid 6-phosphate (R12755, EC 2.7.1.170). Catalysed by anhydro-N-acetylmuramic acid kinase: CI789_08845.
* alpha-D-Galactose => alpha-D-Galactose 1-phosphate. ATP + alpha-D-Galactose <=> ADP + alpha-D-Galactose 1-phosphate (R01092, EC 2.7.1.6). Catalysed by galactokinase: CI789_12140.
* UDP-glucuronate <=> UDP-D-galacturonate (R01385, EC 5.1.3.6). Catalysed by UDP-glucuronate 4-epimerase: CI789_07160.
* UDP-glucose <=> UDP-alpha-D-galactose (R00291, EC 5.1.3.2). Catalysed by UDP-glucose 4-epimerase: galE (CI789_04060).
* D-Glucose 1-phosphate => ADP-glucose. ATP + D-Glucose 1-phosphate <=> Diphosphate + ADP-glucose (R00948, EC 2.7.7.27). Catalysed by glucose-1-phosphate adenylyltransferase: glgC (CI789_20090).
* alpha-D-Glucose 6-phosphate <=> D-Fructose 6-phosphate (R13199, EC 5.3.1.9). Catalysed by glucose-6-phosphate isomerase: CI789_17165.
* D-Fructose => D-Fructose 6-phosphate. ATP + D-Fructose <=> ADP + D-Fructose 6-phosphate (R00760, EC 2.7.1.4). Catalysed by fructokinase: CI789_09385, CI789_13790.

## Modules complete in this genome
* CMP-KDO biosynthesis, ribulose-5P => CMP-KDO (M00063)
* ADP-LDmanHep biosynthesis, sedoheptulose-7P => ADP-LDmanHep (M00064)
* Und-P-alpha-L-Ara4N biosynthesis, UDP-Glc => UDP-L-Ara4FN => Und-P-alpha-L-Ara4N (M00761)
* dTDP-L-Rha biosynthesis, Glc-1P => dTDP-L-Rha (M00793)
* UDP-GlcNAc biosynthesis, prokaryotes, Fru-6P => UDP-GlcNAc (M00909)
* UDP-MurNAc biosynthesis, Fru-6P => UDP-MurNAc (M00995)
* UDP-GlcA/GalA biosynthesis, UDP-Glc => UDP-GlcA => UDP-GalA (M00999)
* UDP-ManNAcA biosynthesis, UDP-GlcNAc => UDP-ManNAcA (M01014)
* dTDP-D-Fuc4NAc biosynthesis, Glc-1P => dTDP-D-Fuc4NAc (M01025)
* GDP-Man biosynthesis, Fru-6P => GDP-Man (M01000)
